Transport, thylakoid lumen in an organism or community that the file does not name
Subsystem of iRC1080_updated (Total-RD/BioModTool), a genome-scale metabolic model of an organism or community that the file does not name. It holds 18 reactions and 4 genes.

- alpha-Carotene [chloroplast] <=> alpha-Carotene [thylakoid Lumen]. alpha-carotene transport, no gene assigned.
- beta-Carotene [thylakoid Lumen] <=> beta-Carotene [chloroplast]. beta carotene transport (Thylakoid Lumen), no gene assigned.
- Chlorophyll a [chloroplast] <=> Chlorophyll a [thylakoid Lumen]. chlorophyll a transport, lumen, no gene assigned.
- Chlorophyllide b [chloroplast] <=> Chlorophyllide b [thylakoid Lumen]. chlorophyllide b transport, lumen, no gene assigned.
- gamma-Carotene [chloroplast] <=> gamma-Carotene [thylakoid Lumen]. gamma-carotene transport, no gene assigned.
- Geranylgeranyl diphosphate [chloroplast] <=> Geranylgeranyl diphosphate [thylakoid Lumen]. Geranylgeranyl diphosphate transport via diffusion, thylakoid lumen, no gene assigned.
- Oxidized glutathione [chloroplast] <=> Oxidized glutathione [thylakoid Lumen]. oxidized glutathione transport via diffusion, lumen, no gene assigned.
- Reduced glutathione [chloroplast] <=> Reduced glutathione [thylakoid Lumen]. reduced glutathione transport via diffusion, lumen, no gene assigned.
- H2O [thylakoid Lumen] <=> H2O [chloroplast]. H2O transport by passive diffusion, Thylakoid Lumen, encoded by CRv4_Au5.s12.g4049.t1 or CRv4_Au5.s17.g7269.t1.
- H+ [chloroplast] <=> H+ [thylakoid Lumen]. proton transport via diffusion, thylakoid lumen, no gene assigned.
- Magnesium [chloroplast] <=> Magnesium [thylakoid Lumen]. Divalent cation (Mg2+) transport system, thylakoid, encoded by CRv4_Au5.s13.g4356.t1.
- Nicotinamide adenine dinucleotide phosphate - reduced [chloroplast] <=> Nicotinamide adenine dinucleotide phosphate - reduced [thylakoid Lumen]. NADPH transport  by free diffusion, Thylakoid Lumen, no gene assigned.
- Nicotinamide adenine dinucleotide phosphate [chloroplast] <=> Nicotinamide adenine dinucleotide phosphate [thylakoid Lumen]. NADP transport  by free diffusion, Thylakoid Lumen, no gene assigned.
- O2 [chloroplast] <=> O2 [thylakoid Lumen]. O2 transport (diffusion), Thylakoid Lumen, no gene assigned.
- Phytyl diphosphate [chloroplast] <=> Phytyl diphosphate [thylakoid Lumen]. Isopentenyl diphosphate transport via diffusion, thylakoid lumen, no gene assigned.
- Diphosphate [chloroplast] <=> Diphosphate [thylakoid Lumen]. Diphosphate transport via diffusion, thylakoid lumen, no gene assigned.
- ATP [chloroplast] + Chlorophyllide a [thylakoid Lumen] + H2O [chloroplast] => ADP [chloroplast] + Chlorophyllide a [chloroplast] + H+ [chloroplast] + Phosphate [chloroplast]. chlorophyllide a transport via ABC system, thylakoid lumen, encoded by CRv4_Au5.s4.g11849.t1.
- ATP [chloroplast] + Chlorophyllide a [chloroplast] + H2O [chloroplast] => ADP [chloroplast] + Chlorophyllide a [thylakoid Lumen] + H+ [chloroplast] + Phosphate [chloroplast]. chlorophyllide a transport via ABC system, thylakoid lumen, encoded by CRv4_Au5.s4.g11849.t1.

Genes: CRv4_Au5.s4.g11849.t1, CRv4_Au5.s12.g4049.t1, CRv4_Au5.s17.g7269.t1, CRv4_Au5.s13.g4356.t1